O-Antigen repeat unit biosynthesis - Bacillus mycoides KBAB4
KEGG pathway bwe00542
Organism: Bacillus mycoides KBAB4 (Prokaryotes > Bacteria > Bacilli > Bacillus)
The steps and any description are KEGG's general ones. This genome's genes are matched to them by orthology.
Class: Metabolism > Glycan biosynthesis and metabolism

[Genes]
* BcerKBAB4_4995: glycosyl transferase family 4 [K02851; EC 2.7.8.33, 2.7.8.35]
